One subsystem of blankName (bioengtaltech/eciYali5-GEM), a genome-scale metabolic model of Yarrowia lipolytica CLIB122: 31 reactions and 13 genes.

- L-valine + 2-oxoglutarate + 0.0095703 prot_Q6CAN4 => L-glutamate + 3-methyl-2-oxobutanoate in the cytoplasm. valine transaminase, encoded by YALI0D01265g. Closed in the default model.
- H2O + 3-methyl-2-oxobutanoate + acetyl-CoA + 1.28896 prot_Q6CFF6 => H+_p+1 + 2-isopropylmalate + CoA in the cytoplasm. 2-isopropylmalate synthase, encoded by YALI0B07447g.
- H+_p+1 + (2S)-2-isopropyl-3-oxosuccinate + 39.9625 prot_Q6CAN4 => 4-methyl-2-oxopentanoate + CO2 in the cytoplasm. 2-oxo-4-methyl-3-carboxypentanoate decarboxylation, encoded by YALI0D01265g. Closed in the default model.
- 2-isopropylmalate + 3.12666 prot_Q6CG29 => H2O + 2-isopropylmaleic acid in the cytoplasm. 2-isopropylmalate hydratase (reversible), encoded by YALI0B01364g.
- H2O + 2-isopropylmaleic acid + 0.313507 prot_Q6CG29 => 2-isopropylmalate in the cytoplasm. 2-isopropylmalate hydratase, encoded by YALI0B01364g.
- H2O + 2-isopropylmaleic acid + 0.313507 prot_Q6CG29 => (2R,3S)-3-isopropylmalate in the cytoplasm. 3-isopropylmalate dehydratase (reversible), encoded by YALI0B01364g.
- (2R,3S)-3-isopropylmalate + 1.43323 prot_Q6CG29 => H2O + 2-isopropylmaleic acid in the cytoplasm. 3-isopropylmalate dehydratase, encoded by YALI0B01364g.
- (2R,3S)-3-isopropylmalate + NAD + 0.301104 prot_P18120 => H+_p+1 + NADH + (2S)-2-isopropyl-3-oxosuccinate in the cytoplasm. 3-isopropylmalate dehydrogenase, encoded by YALI0C00407g.
- L-valine + tRNA(Val) + ATP + 0.655356 prot_Q6C109 => Val-tRNA(Val)_C20H30N6O11PR(C5H8O6PR)n + diphosphate + AMP in the cytoplasm. valyl-tRNA synthetase, encoded by YALI0F20218g.
- (R)-2,3-dihydroxy-3-methylbutanoate [mitochondrion] + 1.47833 prot_Q6CAY2 [cytoplasm] => H2O [mitochondrion] + 3-methyl-2-oxobutanoate [mitochondrion]. dihydroxy-acid dehydratase (2,3-dihydroxy-3-methylbutanoate), encoded by YALI0C23408g.
- L-glutamate [mitochondrion] + 3-methyl-2-oxobutanoate [mitochondrion] + 0.0110036 prot_Q6CAN4 [cytoplasm] => L-valine [mitochondrion] + 2-oxoglutarate [mitochondrion]. valine transaminase, mitochondiral (reversible), encoded by YALI0D01265g.
- L-valine [mitochondrion] + 2-oxoglutarate [mitochondrion] + 0.0095703 prot_Q6CAN4 [cytoplasm] => L-glutamate [mitochondrion] + 3-methyl-2-oxobutanoate [mitochondrion]. valine transaminase, mitochondiral, encoded by YALI0D01265g.
- L-glutamate [mitochondrion] + (S)-3-methyl-2-oxopentanoate [mitochondrion] + 0.0110036 prot_Q6CAN4 [cytoplasm] => 2-oxoglutarate [mitochondrion] + L-isoleucine [mitochondrion]. isoleucine transaminase (reversible), encoded by YALI0D01265g.
- 2-oxoglutarate [mitochondrion] + L-isoleucine [mitochondrion] + 0.0110036 prot_Q6CAN4 [cytoplasm] => L-glutamate [mitochondrion] + (S)-3-methyl-2-oxopentanoate [mitochondrion]. isoleucine transaminase, encoded by YALI0D01265g.
- L-glutamate [mitochondrion] + 4-methyl-2-oxopentanoate [mitochondrion] + 0.0110036 prot_Q6CAN4 [cytoplasm] => 2-oxoglutarate [mitochondrion] + L-leucine [mitochondrion]. leucine transaminase (reversible), encoded by YALI0D01265g.
- 2-oxoglutarate [mitochondrion] + L-leucine [mitochondrion] + 0.0131725 prot_Q6CAN4 [cytoplasm] => L-glutamate [mitochondrion] + 4-methyl-2-oxopentanoate [mitochondrion]. leucine transaminase, encoded by YALI0D01265g.
- ATP [mitochondrion] + L-leucine [mitochondrion] + tRNA(Leu), mitchondrial [mitochondrion] + 0.676741 prot_Q6C363 [cytoplasm] => diphosphate [mitochondrion] + AMP [mitochondrion] + Leu-tRNA(Leu)_C21H32N6O11PR(C5H8O6PR)n [mitochondrion]. leucyl-tRNA synthetase, encoded by YALI0F02299g.
- ATP [mitochondrion] + L-isoleucine [mitochondrion] + tRNA(Ile), mitchondrial [mitochondrion] + 0.375238 prot_Q6CCB9 [cytoplasm] => diphosphate [mitochondrion] + AMP [mitochondrion] + Ile-tRNA(Ile)_C21H32N6O11PR(C5H8O6PR)n [mitochondrion]. isoleucyl-tRNA synthetase, encoded by YALI0C10780g.
- H2O [mitochondrion] + 3-methyl-2-oxobutanoate [mitochondrion] + acetyl-CoA [mitochondrion] + 1.28896 prot_Q6CFF6 [cytoplasm] => H+_p+1 [mitochondrion] + 2-isopropylmalate [mitochondrion] + CoA [mitochondrion]. 2-isopropylmalate synthase, encoded by YALI0B07447g.
- pyruvate [mitochondrion] + H+_p+1 [mitochondrion] + 2-oxobutanoate [mitochondrion] + 0.169605 prot_Q6CDI5 [cytoplasm] => (S)-2-acetyl-2-hydroxybutanoate [mitochondrion] + CO2 [mitochondrion]. 2-aceto-2-hydroxybutanoate synthase, encoded by YALI0C00253g.
- NADPH [mitochondrion] + H+_p+1 [mitochondrion] + (S)-2-acetyl-2-hydroxybutanoate [mitochondrion] + 12.517 prot_Q6CAF8 [cytoplasm] => NADP(+) [mitochondrion] + (2R,3R)-2,3-dihydroxy-3-methylpentanoate [mitochondrion]. ketol-acid reductoisomerase (2-aceto-2-hydroxybutanoate), encoded by YALI0D03135g.
- (2R,3R)-2,3-dihydroxy-3-methylpentanoate [mitochondrion] + 1.47833 prot_Q6CAY2 [cytoplasm] => H2O [mitochondrion] + (S)-3-methyl-2-oxopentanoate [mitochondrion]. dihydroxy-acid dehydratase (2,3-dihydroxy-3-methylpentanoate), encoded by YALI0C23408g.
- pyruvate [mitochondrion] + H+_p+1 [mitochondrion] + 2-oxobutanoate [mitochondrion] + 0.0731221 prot_Q6CCG2 [cytoplasm] + 0.169605 prot_Q6CDI5 [cytoplasm] => (S)-2-acetyl-2-hydroxybutanoate [mitochondrion] + CO2 [mitochondrion]. 2-aceto-2-hydroxybutanoate synthase, encoded by YALI0C09636g and YALI0C00253g.
- H+_p+1 [mitochondrion] + (2S)-2-isopropyl-3-oxosuccinate [mitochondrion] + 0.34153 prot_Q6CAN4 [cytoplasm] => CO2 [mitochondrion] + 4-methyl-2-oxopentanoate [mitochondrion]. 2-oxo-4-methyl-3-carboxypentanoate decarboxylation, encoded by YALI0D01265g.
- 2 pyruvate [mitochondrion] + H+_p+1 [mitochondrion] + 0.169605 prot_Q6CDI5 [cytoplasm] => 2-acetyllactic acid [mitochondrion] + CO2 [mitochondrion]. acetolactate synthase, encoded by YALI0C00253g.
- 2 pyruvate [mitochondrion] + H+_p+1 [mitochondrion] + 0.0731221 prot_Q6CCG2 [cytoplasm] + 0.169605 prot_Q6CDI5 [cytoplasm] => 2-acetyllactic acid [mitochondrion] + CO2 [mitochondrion]. acetolactate synthase, encoded by YALI0C09636g and YALI0C00253g.
- L-valine [mitochondrion] + tRNA(Val), mitchondrial [mitochondrion] + ATP [mitochondrion] + 0.655356 prot_Q6C109 [cytoplasm] => Val-tRNA(Val)_C20H30N6O11PR(C5H8O6PR)n [mitochondrion] + diphosphate [mitochondrion] + AMP [mitochondrion]. valyl-tRNA synthetase, encoded by YALI0F20218g.
- 2-oxoglutarate + L-isoleucine + 0.0110036 prot_Q6CAN4 => L-glutamate + (S)-3-methyl-2-oxopentanoate in the cytoplasm. isoleucine transaminase, encoded by YALI0D01265g. Closed in the default model.
- ATP + L-isoleucine + tRNA(Ile) + 0.427957 prot_Q6CIA2 => diphosphate + Ile-tRNA(Ile)_C21H32N6O11PR(C5H8O6PR)n + AMP in the cytoplasm. isoleucyl-tRNA synthetase, encoded by YALI0A00264g.
- 2-oxoglutarate + L-leucine + 0.0131725 prot_Q6CAN4 => L-glutamate + 4-methyl-2-oxopentanoate in the cytoplasm. leucine transaminase, encoded by YALI0D01265g. Closed in the default model.
- ATP + L-leucine + tRNA(Leu) + 0.913178 prot_Q6C4Q2 => diphosphate + Leu-tRNA(Leu)_C21H32N6O11PR(C5H8O6PR)n + AMP in the cytoplasm. leucyl-tRNA synthetase, encoded by YALI0E24607g.

Genes: YALI0D01265g, YALI0F20218g, YALI0C00253g, YALI0C09636g, YALI0B01364g, YALI0B07447g, YALI0C23408g, YALI0C00407g, YALI0A00264g, YALI0C10780g, YALI0D03135g, YALI0E24607g, YALI0F02299g

Subsystem: Valine, leucine and isoleucine biosynthesis